Path2Models BMID000000141675: Toluene degradation
Organism: Streptomyces sp. SirexAA-E
4 reactions and 3 genes.
The model assigns no subsystems; reactions are grouped by the KEGG pathway of their KEGG reaction, so a group may be only a fragment of its pathway. Arrows are two-way because the pipeline did not curate directions.

1. toluene,NADH:oxygen oxidoreductase (1,2-hydroxylating) (MNXR7592_i), EC 1.14.12.11
   H(+) + NADH(2-) + dioxygen + toluene ⇌ toluene-cis-1,2-dihydrodiol + NAD(+)  (intracellular)
   Genes: SACTE_1346

2. Aromatic alcohol:NAD+ oxidoreductase (MNXR987_i), EC 1.1.1.1, 1.1.1.245, 1.1.1.90
   H(+) + NADH(2-) + benzaldehyde ⇌ benzyl alcohol + NAD(+)  (intracellular)
   Genes: SACTE_6146

3. dienelactone hydrolase (MNXR58015_i), EC 3.1.1.45
   H2O + 3-Chloro-2-methyldienelactone ⇌ H(+) + 3-chloro-2-methyl-maleylacetate  (intracellular)
   Genes: SACTE_6487

4. dienelactone hydrolase (MNXR10797_i), EC 3.1.1.-, 3.1.1.45
   H2O + 2-chloro-5-methyl-dienelactone ⇌ H(+) + 2-chloro-5-methyl-maleylacetate  (intracellular)
   Genes: SACTE_6487